AGORA2 Escherichia coli O104 H4 str Ec11 9990: Propanoate metabolism
Organism: Escherichia coli O104 H4 str Ec11 9990
17 reactions and 30 genes.

1. 2-Hydroxybutyrate:NAD+ Oxidoreductase, EC 1.1.1.27
   2-Hydroxybutyrate + Nicotinamide adenine dinucleotide ⇌ 2-Oxobutanoate + proton + Nicotinamide adenine dinucleotide - reduced  (cytosol)
   Genes: AK816_RS15110

2. 2-Oxobutanoate formate lyase, EC 2.3.1.54
   2-Oxobutanoate + Coenzyme A → Formate + Propanoyl-CoA  (cytosol)
   Genes: (AK816_RS24270 or AK816_RS17120 or AK816_RS12435) or AK816_RS12435

3. Acylyl-CoA reductase
   proton + Nicotinamide adenine dinucleotide phosphate - reduced + acryloyl-CoA(4-) ⇌ Nicotinamide adenine dinucleotide phosphate + Propanoyl-CoA  (cytosol)
   Genes: WP_001281381.1

4. 2-Methylcitrate Synthase, EC 2.3.3.5
   Water + Oxaloacetate + Propanoyl-CoA → 2-methylcitrate(3-) + Coenzyme A + proton  (cytosol)
   Genes: (WP_001285908.1 or AK816_RS21600) or AK816_RS17435

5. 2-methylcitrate dehydratase, EC 4.2.1.79
   2-methylcitrate(3-) → (Z)-but-2-ene-1,2,3-tricarboxylate + Water  (cytosol)
   Genes: AK816_RS21605 or WP_001275861.1

6. 2-methylisocitrate dehydratase, EC 4.2.1.99
   (Z)-but-2-ene-1,2,3-tricarboxylate + Water → (2S,3R)-3-hydroxybutane-1,2,3-tricarboxylate  (cytosol)

7. methylisocitrate lyase, EC 4.1.3.30
   (2S,3R)-3-hydroxybutane-1,2,3-tricarboxylate ⇌ Pyruvate + Succinate  (cytosol)
   Genes: WP_000052202.1 or AK816_RS21595

8. Malonyl CoA pyruvate carboxytransferase
   Malonyl-CoA + Pyruvate ⇌ Acetyl-CoA + Oxaloacetate  (cytosol)
   Genes: WP_000013042.1 or AK816_RS18820

9. S 2 Methyl 3 oxopropanoyl CoA pyruvate carboxyltransferase
   (S)-methylmalonyl-CoA(5-) + Pyruvate ⇌ Oxaloacetate + Propanoyl-CoA  (cytosol)
   Genes: AK816_RS18820 or WP_000013042.1

10. Propanoyl-CoA:acetyl-CoA C-acyltransferase
   choloyl-CoA(4-) + Propanoyl-CoA ⇌ 3alpha,7alpha,12alpha-trihydroxy-24-oxo-5beta-cholestan-26-oyl-CoA(4-) + Coenzyme A  (cytosol)
   Genes: WP_001386606.1 or AK816_RS21645

11. Phosphate acetyltransferase, EC 2.3.1.8
   hydrogenphosphate + Propanoyl-CoA → Coenzyme A + Propanoyl phosphate  (cytosol)
   Genes: WP_000086722.1 or AK816_RS07690

12. Propionate kinase, EC 2.7.2.1
   ADP + Propanoyl phosphate ⇌ ATP + Propionate  (cytosol)
   Genes: (WP_000095707.1 or AK816_RS12440 or AK816_RS07685) or AK816_RS12440 or AK816_RS12440

13. Acetate Coenzyme A Ligase (ADP-Forming), EC 6.2.1.13
   ATP + Coenzyme A + Propionate → ADP + hydrogenphosphate + Propanoyl-CoA  (cytosol)
   Genes: AK816_RS21610 and (WP_000078239.1 or AK816_RS17750)

14. Acetyl Coenzyme A Synthase (Propionate), EC 6.2.1.17
   ATP + Coenzyme A + Propionate → AMP + Propanoyl-CoA + Diphosphate  (cytosol)
   Genes: AK816_RS21610

15. 3-Hydroxypropionate Dehydrogenase, EC 1.1.1.59
   3-hydroxypropionate + Nicotinamide adenine dinucleotide ⇌ proton + 3-oxopropanoate + Nicotinamide adenine dinucleotide - reduced  (cytosol)
   Genes: AK816_RS02810

16. 3-Oxopropanoate:NADP+ oxidoreductase (decarboxylating, CoA-acetylating)
   Coenzyme A + 3-oxopropanoate + Nicotinamide adenine dinucleotide phosphate ⇌ proton + Malonyl-CoA + Nicotinamide adenine dinucleotide phosphate - reduced  (cytosol)
   Genes: WP_001289162.1 or AK816_RS13995 or WP_000799956.1

17. Acetoacetyl Coenzyme A:Acetate Coa-Transferase, EC 6.2.1.16
   Acetoacetate + ATP + Coenzyme A → Acetoacetyl-CoA + AMP + Diphosphate  (cytosol)
   Genes: (WP_001295492.1 or AK816_RS04650) and unknown gene